Path2Models BMID000000142492: Aflatoxin biosynthesis
Organism: Mycobacterium smegmatis (strain ATCC 700084 / mc(2)155)
1 reaction and 4 genes.
The model assigns no subsystems; reactions are grouped by the KEGG pathway of their KEGG reaction, so a group may be only a fragment of its pathway. Arrows are two-way because the pipeline did not curate directions.

reaction | equation | compartment | EC | gene rule | PMID
Acetyl-CoA:carbon-dioxide ligase (ADP-forming) | H(+) + malonyl-CoA(5-) + ADP + phosphate <-> acetyl-CoA(4-) + ATP + bicarbonate | intracellular | 6.4.1.2 | MSMEI_2117 or MSMEI_5492 or MSMEI_1762 or MSMEI_4599 | -